Tyrosine metabolism in Pseudomonas aeruginosa
Subsystem of Pseudomonas_aeruginosa_BLD18_SEED_model (liaochen1988/Source_code_for_Pseudomonas_Metabolomics_Paper), a genome-scale metabolic model of Pseudomonas aeruginosa. It holds 14 reactions and 18 genes.
The model file names no subsystems; reactions are grouped by the subsystem or pathway that their identifiers have in BiGG, VMH, KEGG or MetaCyc, so a group may be only a fragment of its pathway.

- 2,4-Dihydroxyhept-2-enedioate → Pyruvate + 4-Oxobutanoate in the cytosol_0. rxn01203 (EC 4.1.2.-), encoded by fig|287.6643.peg.901.
- O2 + Homogentisate ⇌ H+ + 4-Maleylacetoacetate in the cytosol_0. Homogentisate:oxygen 1,2-oxidoreductase (decyclizing) (EC 1.13.11.5), encoded by fig|287.6643.peg.3612.
- NADH + O2 + H+ + 3-Hydroxyphenylacetate → H2O + NAD + Homoprotocatechuate in the cytosol_0. 3-Hydroxyphenylacetate,NADH:oxygen oxidoreductase (3-hydroxylating) (EC 1.14.13.3, 1.14.14.9), encoded by fig|287.6643.peg.942 or fig|287.6643.peg.3301.
- O2 + Homoprotocatechuate → H+ + 5-Carboxymethyl-2-hydroxymuconic semialdehyde in the cytosol_0. 3,4-Dihydroxyphenylacetate:oxygen 2,3-oxidoreductase (decyclizing) (EC 1.13.11.15), encoded by fig|287.6643.peg.905 or fig|287.6643.peg.905.
- H2O + NAD + 5-Carboxymethyl-2-hydroxymuconic semialdehyde → NADH + 2 H+ + 5-Carboxymethyl-2-hydroxymuconate in the cytosol_0. 5-carboxymethyl-2-hydroxymuconic-semialdehyde:NAD+ oxidoreductase (EC 1.1.1.312, 1.2.1.45, 1.2.1.60), encoded by fig|287.6643.peg.906.
- 5-Carboxymethyl-2-hydroxymuconate ⇌ 5-Carboxy-2-oxohept-3-enedioate in the cytosol_0. 5 Carboxymethyl 2 hydroxymuconate delta2 delta4 2 oxo delta3 isomerase (EC 5.3.3.10), encoded by fig|287.6643.peg.904.
- H+ + 5-Carboxy-2-oxohept-3-enedioate → CO2 + 2-Hydroxyhepta-2,4-dienedioate in the cytosol_0. 5-Oxopent-3-ene-1,2,5-tricarboxylate carboxy-lyase (EC 4.1.1.68), encoded by fig|287.6643.peg.908.
- 2-Hydroxyhepta-2,4-dienedioate → 2-Oxohept-3-enedioate in the cytosol_0. rxn02885 (EC 5.3.2.M1, 5.3.3.-), encoded by fig|287.6643.peg.907.
- H+ + L-Tyrosine → CO2 + Tyramine in the cytosol_0. L tyrosine carboxy lyase tyramine forming (EC 4.1.1.25, 4.1.1.28), encoded by fig|287.6643.peg.1400.
- 2,4-Dihydroxyhept-2-enedioate → H2O + 2-Oxohept-3-enedioate in the cytosol_0. rxn02883 (EC 4.2.1.-), encoded by fig|287.6643.peg.902.
- NADH + O2 + H+ + 4-Hydroxyphenylacetate → H2O + NAD + Homoprotocatechuate in the cytosol_0. 4-hydroxyphenylacetate,NADH:oxygen oxidoreductase (3-hydroxylating) (EC 1.14.13.3, 1.14.14.9), encoded by fig|287.6643.peg.942 or fig|287.6643.peg.3301.
- H+ + L-Dopa ⇌ CO2 + Dopamine in the cytosol_0. 3 4 Dihydroxy L phenylalanine carboxy lyase (EC 4.1.1.25, 4.1.1.28), encoded by fig|287.6643.peg.1400.
- O2 + Gentisate ⇌ H+ + Maleylpyruvate in the cytosol_0. Gentisate:oxygen 1,2-oxidoreductase (decyclizing) (EC 1.13.11.4), encoded by fig|287.6643.peg.3069.
- NAD + 3,4-Dihydroxyphenylethyleneglycol ⇌ NADH + H+ + 3,4-Dihydroxymandelaldehyde in the cytosol_0. 3,4-Dihydroxyphenylethyleneglycol:NAD+ oxidoreductase (EC 1.1.1.1), encoded by fig|287.6643.peg.3494 or fig|287.6643.peg.6472 or fig|287.6643.peg.4613 or fig|287.6643.peg.3630 or fig|287.6643.peg.6193 or fig|287.6643.peg.3281.